One subsystem of AGORA2 Leptotrichia goodfellowii DSM 19756, a genome-scale metabolic model of Leptotrichia goodfellowii DSM 19756, version 2.01: 4 reactions and 6 genes.
Reactions are grouped by the subsystem they have in other AGORA2 strains.

- Acetoacetate + ATP + CoA -> Acetoacetyl-CoA + AMP + Diphosphate in the cytoplasm. Acetoacetyl Coenzyme A:Acetate Coa-Transferase (EC 6.2.1.16), encoded by LEPGO_RS0107360 and unknown gene.
- 2-Oxobutanoate + CoA -> Formate + Propanoyl-CoA in the cytoplasm. 2-Oxobutanoate formate lyase (EC 2.3.1.54), encoded by LEPGO_RS0100460 or LEPGO_RS0103140 or LEPGO_RS0109065.
- phosphate + Propanoyl-CoA -> CoA + Propanoyl phosphate in the cytoplasm. Phosphate acetyltransferase (EC 2.3.1.8), encoded by LEPGO_RS0110470.
- ADP + Propanoyl phosphate <-> ATP + Propionate in the cytoplasm. Propionate kinase (EC 2.7.2.1), encoded by LEPGO_RS0110465.

Genes: LEPGO_RS0107360, LEPGO_RS0100460, LEPGO_RS0103140, LEPGO_RS0109065, LEPGO_RS0110465, LEPGO_RS0110470

Subsystem: Propanoate metabolism